ec042 (PaulineGHG/aucomana): 4-hydroxyphenylacetate degradation
Organism: an organism or community that the file does not name
3 reactions and 3 genes.

1. 4-hydroxy-2-oxo-heptandioate succinate semialdehyde-lyase (4-HYDROXY-2-KETOPIMELATE-LYSIS-RXN)
   (4S)-4-hydroxy-2-oxoheptanedioate → succinate semialdehyde + pyruvate  (cytosol)
   Genes: EC042_2489

2. succinate-semialdehyde dehydrogenase [NADP+] (SUCCSEMIALDDEHYDROG-RXN)
   succinate semialdehyde + H2O + NADP+ → succinate + NADPH + 2 H+  (cytosol)
   Genes: EC042_2858

3. 4 HPA 3-hydroxylase (RXN-8505)
   (4-hydroxyphenyl)acetate + dioxygen + FADH2 → H2O + H+ + (3,4-dihydroxyphenyl)acetate + FAD  (cytosol)
   Genes: EC042_1082